Glycerolipid metabolism in Natranaerobius thermophilus JW/NM-WN-LF
Subsystem of KBase model GCF_000020005.1, a genome-scale metabolic model of Natranaerobius thermophilus JW/NM-WN-LF. It holds 4 reactions and 7 genes.
The model file names no subsystems; reactions are grouped by the subsystem or pathway that their identifiers have in BiGG, VMH, KEGG or MetaCyc, so a group may be only a fragment of its pathway.

1. glycerol:NAD+ 2-oxidoreductase (rxn00762_c0), EC 1.1.1.6
   NAD + Glycerol ⇌ NADH + H+ + Glycerone  (cytosol)
   Genes: NTHER_RS13660

2. ATP:glycerol 3-phosphotransferase (rxn00615_c0), EC 2.7.1.30
   ATP + Glycerol ⇌ ADP + H+ + Glycerol-3-phosphate  (cytosol)
   Genes: NTHER_RS13505

3. Glycerol:NAD+ oxidoreductase (rxn00763_c0), EC 1.1.1.-, 1.1.1.1, 1.1.1.21
   NAD + Glycerol ⇌ NADH + H+ + D-Glyceraldehyde  (cytosol)
   Genes: NTHER_RS09265

4. D-Glyceraldehyde:NAD+ oxidoreductase (rxn01286_c0), EC 1.2.1.3
   H2O + NAD + D-Glyceraldehyde → NADH + 2 H+ + Glycerate  (cytosol)
   Genes: NTHER_RS15050 and NTHER_RS15045 and NTHER_RS15040 and NTHER_RS15035